Path2Models BMID000000141529: Tyrosine metabolism
Organism: Desulfovibrio vulgaris (strain Hildenborough / ATCC 29579 / NCIMB 8303)
7 reactions and 9 genes.
The model assigns no subsystems; reactions are grouped by the KEGG pathway of their KEGG reaction, so a group may be only a fragment of its pathway. Arrows are two-way because the pipeline did not curate directions.

reaction | equation | compartment | EC | gene rule | PMID
MNXR111_i: 3,4-dihydroxyphenylethyleneglycol:NAD+ oxidoreductase | 3,4-dihydroxyphenylethyleneglycol + NAD(+) <-> H(+) + NADH(2-) + 3,4-dihydroxymandelaldehyde | intracellular | 1.1.1.1 | DVU2396 or DVU2405 or DVU2885 or DVU2905 | -
MNXR159_i: 3,4-Dihydroxy-L-phenylalanine carboxy-lyase | H(+) + L-dopa zwitterion <-> CO(2) + dopamine | intracellular | 4.1.1.25, 4.1.1.28 | DVU0867 | -
MNXR5171_i: L-tyrosine carboxy-lyase (tyramine-forming) | H(+) + L-tyrosine zwitterion <-> CO(2) + tyramine | intracellular | 4.1.1.25, 4.1.1.28 | DVU0867 | -
MNXR32524_i: L-tyrosine:2-oxoglutarate aminotransferase | 2-oxoglutarate + L-tyrosine zwitterion <-> 3-(4-hydroxyphenyl)pyruvate + L-glutamate | intracellular | 2.6.1.1, 2.6.1.5, 2.6.1.57, 2.6.1.9 | DVU0841 or DVU3223 or DVU1029 | -
MNXR14134_i: L-Tyrosine:oxygen oxidoreductase (deaminating) | H(+) + H2O + dioxygen + L-tyrosine zwitterion <-> H(+) + NH4(+) + 3-(4-hydroxyphenyl)pyruvate + hydrogen peroxide | intracellular | 1.4.3.2 | DVU0841 or DVU1029 or DVU3223 | -
MNXR18726_i: L-tyrosine:pyruvate aminotransferase | pyruvate + L-tyrosine zwitterion <-> 3-(4-hydroxyphenyl)pyruvate + L-alanine zwitterion | intracellular | 2.6.1.58 | DVU0841 or DVU1029 or DVU3223 | -
MNXR41372_i: R03943 | H(+) + S-adenosyl-L-homocysteine + Hordenine <-> S-adenosyl-L-methionine + N-methyltyraminium | intracellular | 2.1.1.- | DVU0924 | -